Carbon fixation in photosynthetic organisms - Acetobacter pasteurianus IFO 3283-26
KEGG pathway apx00710
Organism: Acetobacter pasteurianus IFO 3283-26 (Prokaryotes > Bacteria > Alphaproteobacteria > Acetobacter)
Projected from a reference pathway through KEGG orthologs, so not all of it need apply to this organism.
Only part of this genome's gene assignments is listed here.
Class: Metabolism > Energy metabolism

CAM (Crassulacean acid metabolism), light (module M00169, complete in this genome)
1) (S)-Malate <=> Pyruvate + CO2. (S)-Malate + NADP+ <=> Pyruvate + CO2 + NADPH + H+ (R00216, EC 1.1.1.40). Catalysed by malate dehydrogenase (oxaloacetate-decarboxylating)(NADP+): APA26_01110.
2) Pyruvate => Phosphoenolpyruvate. ATP + Pyruvate + Orthophosphate <=> AMP + Phosphoenolpyruvate + Diphosphate (R00206, EC 2.7.9.1). Catalysed by pyruvate, orthophosphate dikinase: APA26_19100.

Reductive pentose phosphate cycle (Calvin cycle) (module M00165, partly present)
1) CO2 + D-Ribulose 1,5-bisphosphate => 3-Phospho-D-glycerate. Reaction R00024.
2) 3-Phospho-D-glycerate => 3-Phospho-D-glyceroyl phosphate. ATP + 3-Phospho-D-glycerate <=> ADP + 3-Phospho-D-glyceroyl phosphate (R01512, EC 2.7.2.3). Catalysed by phosphoglycerate kinase: APA26_00370.
3) 3-Phospho-D-glyceroyl phosphate => D-Glyceraldehyde 3-phosphate. D-Glyceraldehyde 3-phosphate + Orthophosphate + NAD+ <=> 3-Phospho-D-glyceroyl phosphate + NADH + H+ (R01061, EC 1.2.1.12). Catalysed by glyceraldehyde 3-phosphate dehydrogenase (phosphorylating): APA26_00380.
4) D-Glyceraldehyde 3-phosphate <=> Glycerone phosphate (R01015, EC 5.3.1.1). Catalysed by triosephosphate isomerase (TIM): APA26_12250.
5) D-Glyceraldehyde 3-phosphate + Glycerone phosphate => D-Fructose 1,6-bisphosphate. D-Fructose 1,6-bisphosphate <=> Glycerone phosphate + D-Glyceraldehyde 3-phosphate (R01068, EC 4.1.2.13). Catalysed by fructose-bisphosphate aldolase, class I: APA26_02600.
6) D-Fructose 1,6-bisphosphate => D-Fructose 6-phosphate. D-Fructose 1,6-bisphosphate + H2O <=> D-Fructose 6-phosphate + Orthophosphate (R00762, EC 3.1.3.11). Catalysed by fructose-1,6-bisphosphatase II / sedoheptulose-1,7-bisphosphatase: APA26_21350.
7) D-Fructose 6-phosphate + D-Glyceraldehyde 3-phosphate <=> D-Erythrose 4-phosphate + D-Xylulose 5-phosphate (R01067, EC 2.2.1.1). Catalysed by transketolase: APA26_00390, APA26_23110.
8) D-Erythrose 4-phosphate + Glycerone phosphate => Sedoheptulose 1,7-bisphosphate. Sedoheptulose 1,7-bisphosphate <=> Glycerone phosphate + D-Erythrose 4-phosphate (R01829, EC 4.1.2.13). Catalysed by fructose-bisphosphate aldolase, class I: APA26_02600.
9) From the product of step 7: D-Erythrose 4-phosphate + D-Fructose 6-phosphate => Sedoheptulose 7-phosphate + D-Glyceraldehyde 3-phosphate. Sedoheptulose 7-phosphate + D-Glyceraldehyde 3-phosphate <=> D-Erythrose 4-phosphate + D-Fructose 6-phosphate (R08575, EC 2.2.1.2). Catalysed by transaldolase / glucose-6-phosphate isomerase: APA26_23120.
10) From the product of step 8: Sedoheptulose 1,7-bisphosphate => Sedoheptulose 7-phosphate. Sedoheptulose 1,7-bisphosphate + H2O <=> Sedoheptulose 7-phosphate + Orthophosphate (R01845, EC 3.1.3.11, 3.1.3.37). Catalysed by fructose-1,6-bisphosphatase II / sedoheptulose-1,7-bisphosphatase: APA26_21350.
11) Sedoheptulose 7-phosphate + D-Glyceraldehyde 3-phosphate <=> D-Ribose 5-phosphate + D-Xylulose 5-phosphate (R01641, EC 2.2.1.1). Catalysed by transketolase: APA26_00390, APA26_23110.
12) D-Ribose 5-phosphate <=> D-Ribulose 5-phosphate (R01056, EC 5.3.1.6). Catalysed by ribose 5-phosphate isomerase A: APA26_23160.
13) From the product of step 11: D-Xylulose 5-phosphate => D-Ribulose 5-phosphate. D-Ribulose 5-phosphate <=> D-Xylulose 5-phosphate (R01529, EC 5.1.3.1). Catalysed by ribulose-phosphate 3-epimerase: APA26_08750.
14) D-Ribulose 5-phosphate => D-Ribulose 1,5-bisphosphate. Reaction R01523.

Further reactions
* Phosphoenolpyruvate => Oxaloacetate. Orthophosphate + Oxaloacetate <=> H2O + Phosphoenolpyruvate + CO2 (R00345, EC 4.1.1.31). Catalysed by phosphoenolpyruvate carboxylase: APA26_16650.

Modules complete in this genome
* CAM (Crassulacean acid metabolism), light (M00169)
